Exchange and demand reactions in Bacteroidales bacterium UBA5918
Subsystem of 1950664.0 (lanl/friendlyNets), a genome-scale metabolic model of Bacteroidales bacterium UBA5918. It holds 99 reactions.

Boundary reactions, extracellular space, both ways: H+; Adenosine; Fumarate; Succinate; L-alanylglycine; Deoxyuridine; ala-L-Thr-L; PPi; ala-L-glu-L; Salicin; Cbl; Inosine; GLUM; D-Fructose; Cytidine; L-Leucine; Thymidine; L-Arabinose; D-Mannitol; chromate; Cys-Gly; NH3; L-Arginine; Ornithine; Maltose; K+; Nicotinamide ribonucleotide; Glycerol; Gly-Met; Phosphate; Deoxyadenosine; Zn2+; Uridine; ala-L-asp-L; Deoxycytidine; Sucrose; Dulcose; Gly-Phe; Xylose; N-Acetyl-D-glucosamine; Gly-Cys; Ursin; Deoxyguanosine; Gly-Gln; Deoxyinosine; Sorbitol; Vitamin B12r; Galactose; Glycine; Na+; D-Mannose; Fe2+; Thyminose; Gly-Tyr; Cl-; Ala-Leu; gly-asp-L; D-Glucose; TRHL; D-Ribose; gly-pro-L; Sulfate; Gly-Leu; L-Isoleucine; BIOT; Vitamin B12; gly-glu-L; Ala-Gln; met-L-ala-L; L-Valine; gly-asn-L; Ala-His; L-Rhamnose; Calomide; Ala-Ala; Oxalate; Formate; H2O; Mg; fe3; O2; CO2.
Boundary reactions, cytosol, leaves the system: Biomass; glycogen(n-1); S-Adenosyl-4-methylthio-2-oxobutanoate.
Boundary reactions, extracellular space, enters the system: Thiamin; Mn2+; Folate; Myristic acid; Butyrate; L-Tryptophan; Cu2+; Co2+; Ca2+; CoA; 8-Amino-7-oxononanoate; Heme; 1,2-Diacyl-sn-glycerol dioctadecanoyl.
Boundary reactions, extracellular space, leaves the system: 7-8-Diaminononanoate.